Purine and Pyrimidine Biosynthesis in an organism or community that the file does not name
Subsystem of SRR9220704.asm1 (Gibbons-Lab/2021_microbiome_course_data), a genome-scale metabolic model of an organism or community that the file does not name. It holds 31 reactions and 35 genes.
The model file names no subsystems; reactions are grouped by the subsystem or pathway that their identifiers have in BiGG, VMH, KEGG or MetaCyc, so a group may be only a fragment of its pathway.

- 5-amino-1-(5-phospho-D-ribosyl)imidazole-4-carboxylate <-> 5-phosphoribosyl-5-carboxyaminoimidazole in the cytosol. Phosphoribosylaminoimidazole carboxylase (mutase rxn) (EC 5.4.99.18), encoded by k141_108_10.
- Aminoimidazole-riboside + ATP -> ADP + 5-amino-1-(5-phospho-D-ribosyl)imidazole + 3 H+ in the cytosol. Aminoimidazole riboside kinase, encoded by k141_225_28.
- 5-amino-1-(5-phospho-D-ribosyl)imidazole + ATP + Bicarbonate -> 5-phosphoribosyl-5-carboxyaminoimidazole + ADP + H+ + Phosphate in the cytosol. Phosphoribosylaminoimidazole carboxylase (EC 6.3.4.18), encoded by k141_108_11.
- L-Aspartate + Carbamoyl phosphate -> N-Carbamoyl-L-aspartate + H+ + Phosphate in the cytosol. Aspartate carbamoyltransferase (EC 2.1.3.2), encoded by k141_22_78 or k141_247_6 or (k141_247_6 and k141_247_7).
- (S)-Dihydroorotate + H2O <-> N-Carbamoyl-L-aspartate + H+ in the cytosol. Dihydroorotase (EC 3.5.2.3), encoded by k141_163_11 or k141_202_83 or k141_247_6 or k141_275_3.
- ATP + L-Glutamine + H2O + UTP -> ADP + CTP + L-Glutamate + 2 H+ + Phosphate in the cytosol. CTP synthase (glutamine) (EC 6.3.4.2), encoded by k141_269_96.
- (S)-Dihydroorotate + Ubiquinone-8 -> Orotate + Ubiquinol-8 in the cytosol. Dihydoorotic acid dehydrogenase (quinone8), encoded by k141_202_180.
- Orotidine 5'-phosphate + Diphosphate <-> Orotate + 5-Phospho-alpha-D-ribose 1-diphosphate in the cytosol. Orotate phosphoribosyltransferase (EC 2.4.2.10), encoded by k141_260_24.
- L-Glutamine + H2O + 5-Phospho-alpha-D-ribose 1-diphosphate -> L-Glutamate + Diphosphate + 5-Phospho-beta-D-ribosylamine in the cytosol. Glutamine phosphoribosyldiphosphate amidotransferase (EC 2.4.2.14), encoded by k141_117_127.
- ATP + Glycine + 5-Phospho-beta-D-ribosylamine <-> ADP + N1-(5-Phospho-D-ribosyl)glycinamide + H+ + Phosphate in the cytosol. Phosphoribosylglycinamide synthase (EC 6.3.4.13), encoded by k141_147_27.
- 10-Formyltetrahydrofolate + N1-(5-Phospho-D-ribosyl)glycinamide <-> N2-Formyl-N1-(5-phospho-D-ribosyl)glycinamide + H+ + 5,6,7,8-Tetrahydrofolate in the cytosol. Phosphoribosylglycinamide formyltransferase (EC 2.1.2.2), encoded by k141_141_43 or k141_147_27 or k141_173_31.
- ATP + N2-Formyl-N1-(5-phospho-D-ribosyl)glycinamide + L-Glutamine + H2O -> ADP + 2-(Formamido)-N1-(5-phospho-D-ribosyl)acetamidine + L-Glutamate + 2 H+ + Phosphate in the cytosol. Phosphoribosylformylglycinamidine synthase (EC 6.3.5.3), encoded by k141_281_38.
- ATP + 2-(Formamido)-N1-(5-phospho-D-ribosyl)acetamidine -> ADP + 5-amino-1-(5-phospho-D-ribosyl)imidazole + H+ + Phosphate in the cytosol. Phosphoribosylaminoimidazole synthase (EC 6.3.3.1), encoded by k141_141_42 or k141_147_27.
- 10-Formyltetrahydrofolate + 5-Amino-1-(5-Phospho-D-ribosyl)imidazole-4-carboxamide <-> 5-Formamido-1-(5-phospho-D-ribosyl)imidazole-4-carboxamide + 5,6,7,8-Tetrahydrofolate in the cytosol. Phosphoribosylaminoimidazolecarboxamide formyltransferase (EC 2.1.2.3), encoded by k141_147_28.
- H2O + IMP <-> 5-Formamido-1-(5-phospho-D-ribosyl)imidazole-4-carboxamide in the cytosol. IMP cyclohydrolase (EC 2.1.2.3, 3.5.4.10), encoded by k141_147_28.
- ATP + Formate + N1-(5-Phospho-D-ribosyl)glycinamide -> ADP + N2-Formyl-N1-(5-phospho-D-ribosyl)glycinamide + H+ + Phosphate in the cytosol. GAR transformylase-T (EC 2.1.2.-), encoded by k141_141_43 or k141_173_31.
- (S)-Dihydroorotate + Menaquinone 8 -> Menaquinol 8 + Orotate in the cytosol. Dihydroorotic acid (menaquinone-8), encoded by k141_202_180.
- (S)-Dihydroorotate + O2 -> Hydrogen peroxide + Orotate in the cytosol. Dihydoorotic acid dehydrogenase  irreversible (EC 1.3.99.11), encoded by k141_202_180 or k141_225_14.
- H+ + Orotidine 5'-phosphate -> CO2 + UMP in the cytosol. Orotidine-5'-phosphate decarboxylase (EC 4.1.1.23), encoded by k141_208_27 or k141_260_24.
- 5-amino-1-(5-phospho-D-ribosyl)imidazole-4-carboxylate + L-Aspartate + ATP -> (S)-2-[5-Amino-1-(5-phospho-D-ribosyl)imidazole-4-carboxamido]succinate + ADP + H+ + Phosphate in the cytosol. Phosphoribosylaminoimidazolesuccinocarboxamide synthase (EC 6.3.2.6), encoded by k141_141_18.
- (S)-2-[5-Amino-1-(5-phospho-D-ribosyl)imidazole-4-carboxamido]succinate <-> 5-Amino-1-(5-Phospho-D-ribosyl)imidazole-4-carboxamide + Fumarate in the cytosol. Adenylosuccinate lyase (EC 4.3.2.2), encoded by k141_202_13.
- N6-(1,2-Dicarboxyethyl)-AMP <-> AMP + Fumarate in the cytosol. Adenylsuccinate lyase (EC 4.3.2.2), encoded by k141_202_13.
- (S)-Dihydroorotate + Fumarate -> Orotate + Succinate in the cytosol. Fumarate dependent DHORD (EC 1.3.98.1), encoded by k141_202_180.
- ATP + Pseudouridine -> ADP + H+ + Pseudouridine 5 phosphate in the cytosol. Pseudouridine kinase, encoded by k141_139_24.
- Alpha-D-Ribose 5-phosphate + Uracil <-> H2O + Pseudouridine 5 phosphate in the cytosol. YUMP synthetase, encoded by k141_139_25 or k141_22_53 or k141_87_55 or (k141_139_6 and k141_208_11 and k141_32_2).
- L-Aspartate + GTP + IMP -> N6-(1,2-Dicarboxyethyl)-AMP + GDP + 2 H+ + Phosphate in the cytosol. Adenylosuccinate synthase (EC 6.3.4.4), encoded by k141_46_27.
- DATP + GMP <-> DADP + GDP in the cytosol. Guanylate kinase  GMPdATP (EC 2.7.4.8), encoded by k141_260_17.
- GMP + 2 H+ + NADPH -> IMP + NADP+ + Ammonium in the cytosol. GMP reductase (EC 1.7.1.7), encoded by k141_22_9.
- H2O + IMP + NAD+ -> H+ + NADH + Xanthosine 5'-phosphate in the cytosol. IMP dehydrogenase (EC 1.1.1.205), encoded by k141_141_52.
- ATP + Ammonium + Xanthosine 5'-phosphate -> AMP + GMP + 2 H+ + Diphosphate in the cytosol. GMP synthase (EC 6.3.5.2), encoded by k141_141_51.
- ATP + L-Glutamine + H2O + Xanthosine 5'-phosphate -> AMP + L-Glutamate + GMP + 2 H+ + Diphosphate in the cytosol. GMP synthase (EC 6.3.5.2), encoded by k141_141_51.

Genes: k141_202_13, k141_46_27, k141_147_28, k141_108_11, k141_108_10, k141_225_28, k141_22_78, k141_247_6, k141_247_7, k141_269_96, k141_202_180, k141_225_14, k141_163_11, k141_202_83, k141_275_3, k141_141_43, k141_147_27, k141_173_31, k141_260_17, k141_117_127, k141_22_9, k141_141_51, k141_141_52, k141_208_27, k141_260_24, k141_141_42, k141_141_18, k141_281_38, k141_139_24, k141_139_25, k141_22_53, k141_87_55, k141_139_6, k141_208_11, k141_32_2